AGORA2 Enterococcus faecium 1231408: Nucleotide interconversion
Organism: Enterococcus faecium 1231408
63 reactions and 55 genes.

- AMP + ATP <-> 2 ADP in the cytosol. Adenylate Kinase (EC 2.7.4.3), encoded by 565661.4.1212_17.peg. Rhea 12976; KEGG R00127; MetaNetX MNXR95450.
- AMP + GTP <-> ADP + GDP in the cytosol. Adentylate Kinase (GTP) (EC 2.7.4.10, 2.7.4.4), encoded by 565661.4.1212_17.peg. MetaNetX MNXR95452.
- ATP -> 3,5-cyclic AMP(1-) + Diphosphate in the cytosol. Adenylate Cyclase (EC 4.6.1.1), encoded by (E6A31_RS11670 [WP_002289849.1] or EFUG_RS16775) or (E6A31_RS11670 [WP_002289849.1] or EFUG_RS16775). Rhea 15392; KEGG R00089; MetaNetX MNXR95444.
- Adenosine + ATP -> ADP + AMP + proton in the cytosol. Adenosine Kinase (EC 2.7.1.20, 2.7.1.74), encoded by coaE [WP_002288324.1] or EFUG_RS17605. Rhea 20827; KEGG R00185; MetaNetX MNXR95456.
- ADPribose + Water -> AMP + 2 proton + alpha-D-Ribose 5-phosphate in the cytosol. ADPribose Diphosphatase (EC 3.6.1.13), encoded by WP_025477122.1 or WP_002329574.1 or EFUG_RS11555 or EFUG_RS09470. MetaNetX MNXR95480.
- Water + adenosine 3,5-bismonophosphate(4-) -> AMP + hydrogenphosphate in the cytosol. 3, 5-Bisphosphate Nucleotidase (EC 3.1.3.7, 3.1.3.97), no gene assigned. Rhea 10043; KEGG R00188; MetaNetX MNXR96321.
- ATP + Cytidine -> ADP + CMP + proton in the cytosol. ATPcytidine 5-Phosphotransferase (EC 2.7.1.213, 2.7.1.48), encoded by EFUG_RS12305 or udk [WP_002289751.1]. Rhea 24677; KEGG R00513; MetaNetX MNXR97041.
- Cytidine + GTP -> CMP + GDP + proton in the cytosol. cytidine kinase (GTP) (EC 2.7.1.213, 2.7.1.48), encoded by EFUG_RS12305 or udk [WP_002289751.1]. Rhea 28165; KEGG R00517; MetaNetX MNXR97042.
- ATP + CMP <-> ADP + CDP in the cytosol. Cytidylate Kinase (CMP) (EC 2.7.4.14, 2.7.4.25), encoded by WP_002303123.1 or EFUG_RS07210. Rhea 11603; KEGG R00512; MetaNetX MNXR97047.
- AMP + CTP <-> ADP + CDP in the cytosol. adenylate kinase (CTP), encoded by 565661.4.1212_17.peg.
- ATP + CDP <-> ADP + CTP in the cytosol. Nucleoside-Diphosphate Kinase (ATP:CDP) (EC 2.7.4.6), encoded by EFUG_RS09975 or WP_002308328.1. Rhea 25240; KEGG R00570; MetaNetX MNXR101936.
- CTP + Reduced thioredoxin -> dCTP + Water + Oxidized thioredoxin in the cytosol. ribonucleoside-triphosphate reductase (CTP) (EC 1.17.4.2), encoded by EFUG_RS13095. KEGG R02022; MetaNetX MNXR104076.
- AMP + dCTP <-> ADP + dCDP in the cytosol. adenylate kinase (dCTP), encoded by 565661.4.1212_17.peg.
- ATP + dCMP <-> ADP + dCDP in the cytosol. Cytidylate Kinase (dCMP) (EC 2.7.4.13, 2.7.4.14, 2.7.4.25), encoded by EFUG_RS07210 or WP_002303123.1. Rhea 25097; KEGG R01665; MetaNetX MNXR97053.
- ATP + dCDP <-> ADP + dCTP in the cytosol. Nucleoside-Diphosphate Kinase (ATP:dCDP) (EC 2.7.4.6), encoded by EFUG_RS09975 or WP_002308328.1. Rhea 27681; KEGG R02326; MetaNetX MNXR101939.
- CDP + Reduced thioredoxin -> dCDP + Water + Oxidized thioredoxin in the cytosol. Ribonucleoside-Diphosphate Reductase (CDP) (EC 1.17.4.1), encoded by EFUG_RS16955 and EFUG_RS16950 and EFUG_RS10065. KEGG R02024; MetaNetX MNXR104064.
- 2-deoxyadenosine + Water + proton -> Deoxyinosine + Ammonium in the cytosol. Deoxyadenosine Deaminase (EC 3.5.4.4), encoded by E6A31_RS07725 [WP_002300943.1]. Rhea 28193; KEGG R02556; MetaNetX MNXR97076.
- ATP + 2-deoxyadenosine -> ADP + dAMP(2-) + proton in the cytosol. Deoxyadenosine Kinase (EC 2.7.1.145, 2.7.1.74, 2.7.1.76), encoded by (EFUG_RS14980 or EFUG_RS09925 or EFUG_RS12540) and (WP_002293604.1 or EFUG_RS14980 or WP_002312814.1 or EFUG_RS12540 or WP_002312471.1 or EFUG_RS09925). Rhea 23455; KEGG R02089; MetaNetX MNXR97079.
- ATP + dAMP(2-) <-> ADP + dADP in the cytosol. ATP:AMP Phosphotransferase Ec:2.7.4.11, encoded by E6A31_RS00440 [WP_002288690.1] or EFUG_RS11785. MetaNetX MNXR68634.
- AMP + dATP <-> ADP + dADP in the cytosol. adenylate kinase (dATP), encoded by 565661.4.1212_17.peg.
- dATP + GMP <-> dADP + GDP in the cytosol. guanylate kinase (GMPdATP) (EC 2.7.4.8), encoded by EFUG_RS08635 or E6A31_RS06675 [WP_002295911.1] or EFUG_RS16375 or WP_002287358.1. MetaNetX MNXR69139.
- ATP + dADP <-> ADP + dATP in the cytosol. Nucleoside-Diphosphate Kinase (ATP:dADP) (EC 2.7.4.6), encoded by EFUG_RS09975 or WP_002308328.1. Rhea 27677; KEGG R01137; MetaNetX MNXR101940.
- ATP + Deoxyuridine -> ADP + dUMP + proton in the cytosol. Deoxyuridine Kinase (ATP:Deoxyuridine) (EC 2.7.1.145, 2.7.1.21), encoded by EFUG_RS15450 or EFUG_RS12675 or WP_002287847.1 or E6A31_RS10500 [WP_002289675.1]. Rhea 28209; KEGG R02099; MetaNetX MNXR97817.
- dUMP + 5,10-Methylenetetrahydrofolate -> 7,8-Dihydrofolate + dTMP in the cytosol. Thymidylate Synthase (EC 2.1.1.45), encoded by 565661.4.62_20.peg. KEGG R02101; MetaNetX MNXR104889.
- ATP + dTMP -> ADP + dTDP in the cytosol. DTMP Kinase (EC 2.7.4.12, 2.7.4.13, 2.7.4.9), encoded by EFUG_RS13055 or tmk [WP_002294039.1]. Rhea 13520; KEGG R02094; MetaNetX MNXR97804.
- AMP + dTTP <-> ADP + dTDP in the cytosol. adenylate kinase (dTTP), encoded by 565661.4.1212_17.peg.
- ATP + dTDP <-> ADP + dTTP in the cytosol. Nucleoside-Diphosphate Kinase (ATP:dTDP) (EC 2.7.4.6), encoded by EFUG_RS09975 or WP_002308328.1. Rhea 27685; KEGG R02093; MetaNetX MNXR101937.
- ATP + dUMP <-> ADP + dUDP in the cytosol. ATP:dUMP Phosphotransferase (EC 3.2.1.18), encoded by (E6A31_RS06675 [WP_002295911.1] or EFUG_RS08635 or WP_002287358.1 or EFUG_RS16375) or tmk [WP_002294039.1]. MetaNetX MNXR70065.
- AMP + dUTP <-> ADP + dUDP in the cytosol. adenylate kinase (dUTP), encoded by 565661.4.1212_17.peg.
- ATP + dUDP <-> ADP + dUTP in the cytosol. Nucleoside-Diphosphate Kinase (ATP:dUDP) (EC 2.7.4.6), encoded by EFUG_RS09975 or WP_002308328.1. Rhea 28585; KEGG R02331; MetaNetX MNXR101938.
- Deoxyuridine + hydrogenphosphate <-> 2-Deoxy-D-ribose 1-phosphate + uracil in the cytosol. Deoxyuridine Phosphorylase (EC 2.4.2.1, 2.4.2.2, 2.4.2.3, 2.4.2.4), encoded by (EFUG_RS11630 or EFUG_RS11635) or (EFUG_RS11590 or WP_002312334.1) or (WP_002291120.1 or WP_002291121.1). Rhea 22827; KEGG R02484; MetaNetX MNXR97818.
- Water + Inosine -> Hypoxanthine + D-ribose in the cytosol. Inosine hydrolase (EC 3.2.2.8), encoded by mutM [WP_002288323.1]. MetaNetX MNXR69281.
- ATP + GDP <-> ADP + GTP in the cytosol. Nucleoside-Diphosphate Kinase (ATP:GDP) (EC 2.7.4.6), encoded by EFUG_RS09975 or WP_002308328.1. Rhea 27689; KEGG R00330; MetaNetX MNXR96119.
- ATP + dIDP <-> ADP + dITP(4-) in the cytosol. Nucleoside-Diphosphate Kinase (ATP:DIDP) (EC 2.7.4.6), encoded by WP_002308328.1. Rhea 30942; KEGG R03530; MetaNetX MNXR101934.
- ATP + UDP <-> ADP + UTP in the cytosol. Nucleoside-Diphosphate Kinase (ATP:UDP) (EC 2.7.4.6), encoded by 565661.4.611_16.peg. Rhea 25101; KEGG R00156; MetaNetX MNXR101935.
- ATP + Ammonium + UTP -> ADP + CTP + 2 proton + hydrogenphosphate in the cytosol. CTP Synthase (NH3) (EC 6.3.4.2), encoded by EFUG_RS12960. Rhea 16600; KEGG R00571; MetaNetX MNXR96944.
- Cytidine + UTP -> CMP + proton + UDP in the cytosol. UTPcytidine 5-phosphotransferase (EC 2.7.1.48), encoded by EFUG_RS12305 or udk [WP_002289751.1]. MetaNetX MNXR73672.
- Reduced thioredoxin + UTP -> dUTP + Water + Oxidized thioredoxin in the cytosol. ribonucleoside-triphosphate reductase (UTP) (EC 1.17.4.2), encoded by EFUG_RS13095. KEGG R02023; MetaNetX MNXR104079.
- AMP + UTP <-> ADP + UDP in the cytosol. Uridine triphosphate:AMP phosphotransferase (EC 2.7.4.10), encoded by 565661.4.1212_17.peg. MetaNetX MNXR73615.
- ATP + Nucleoside phosphate <-> ADP + Nucleoside diphosphate in the cytosol. ATP:nucleoside-phosphate phosphotransferase, encoded by E6A31_RS06675 [WP_002295911.1] or EFUG_RS08635 or WP_002287358.1 or EFUG_RS16375.
- Adenosine + hydrogenphosphate <-> Adenine + alpha-D-Ribose 1-phosphate in the cytosol. Purine-Nucleoside Phosphorylase (Adenosine) (EC 2.4.2.1), encoded by (EFUG_RS11630 or EFUG_RS11635) or (WP_002291121.1 or WP_002291120.1). Rhea 27645; KEGG R01561; MetaNetX MNXR103343.
- Adenine + Water + proton -> Hypoxanthine + Ammonium in the cytosol. adenine deaminase (EC 3.5.4.2), encoded by WP_002391886.1 or EFUG_RS16585. Rhea 23691; KEGG R01244; MetaNetX MNXR95443.
- hydrogenphosphate + xanthosine <-> alpha-D-Ribose 1-phosphate + Xanthine in the cytosol. Purine-Nucleoside Phosphorylase (Xanthosine) (EC 2.4.2.-, 2.4.2.1), encoded by (EFUG_RS11630 or EFUG_RS11635) or (WP_002291121.1 or WP_002291120.1). Rhea 27641; KEGG R02297; MetaNetX MNXR103349.
- ADP + Reduced thioredoxin -> dADP + Water + Oxidized thioredoxin in the cytosol. Ribonucleoside-Diphosphate Reductase (ADP) (EC 1.17.4.1), encoded by EFUG_RS16955 and EFUG_RS16950 and EFUG_RS10065. KEGG R02017; MetaNetX MNXR104060.
- GDP + Reduced thioredoxin -> dGDP + Water + Oxidized thioredoxin in the cytosol. Ribonucleoside-Diphosphate Reductase (GDP) (EC 1.17.4.1), encoded by EFUG_RS16955 and EFUG_RS10065 and EFUG_RS16950. KEGG R02019; MetaNetX MNXR104062.
- AMP + dGTP <-> ADP + dGDP in the cytosol. adenylate kinase (dGTP), encoded by 565661.4.1212_17.peg.
- ATP + dGMP <-> ADP + dGDP in the cytosol. Deoxyguanylate Kinase (dGMP:ATP) (EC 2.7.4.12, 2.7.4.13, 2.7.4.8), encoded by (EFUG_RS08635 or E6A31_RS06675 [WP_002295911.1] or EFUG_RS16375 or WP_002287358.1) or (E6A31_RS06675 [WP_002295911.1] or EFUG_RS08635 or WP_002287358.1 or EFUG_RS16375). Rhea 12700; KEGG R02090; MetaNetX MNXR97320.
- ATP + dGDP <-> ADP + dGTP in the cytosol. Nucleoside-Diphosphate Kinase (ATP:dGDP) (EC 2.7.4.6), encoded by EFUG_RS09975 or WP_002308328.1. Rhea 27693; KEGG R01857; MetaNetX MNXR96118.
- dGTP + Water -> Deoxyguanosine + triphosphate(5-) in the cytosol. Nucleoside triphosphate tripolyhydrolase (EC 3.1.5.1), encoded by EFUG_RS10595. MetaNetX MNXR69563.
- ATP + Deoxyguanosine -> ADP + dGMP + proton in the cytosol. ATP:Deoxyguanosine 5-Phosphotransferase (EC 2.7.1.113), encoded by ((EFUG_RS12540 or WP_002312471.1 or EFUG_RS09925 or WP_002293604.1 or EFUG_RS14980 or WP_002312814.1) and (EFUG_RS12540 or EFUG_RS09925 or EFUG_RS14980)) or (EFUG_RS12540 or EFUG_RS09925 or EFUG_RS14980). MetaNetX MNXR1527.
- AMP + triphosphate(5-) <-> ADP + Diphosphate in the cytosol. adenylate kinase (Inorganic triphosphate) (EC 2.7.4.3), encoded by EFUG_RS11785 or E6A31_RS00440 [WP_002288690.1]. MetaNetX MNXR480.
- Reduced thioredoxin + UDP -> dUDP + Water + Oxidized thioredoxin in the cytosol. Ribonucleoside-Diphosphate Reductase (UDP) (EC 1.17.4.1), encoded by EFUG_RS16950 and EFUG_RS10065 and EFUG_RS16955. KEGG R02018; MetaNetX MNXR104066.
- ATP + Reduced thioredoxin -> dATP + Water + Oxidized thioredoxin in the cytosol. ribonucleoside-triphosphate reductase (ATP) (EC 1.17.4.2), encoded by EFUG_RS13095. KEGG R02014; MetaNetX MNXR104070.
- GTP + Reduced thioredoxin -> dGTP + Water + Oxidized thioredoxin in the cytosol. ribonucleoside-triphosphate reductase (GTP) (EC 1.17.4.2), encoded by EFUG_RS13095. KEGG R02020; MetaNetX MNXR104073.
- ATP + Thymidine -> ADP + dTMP + proton in the cytosol. Thymidine Kinase (ATP:Thymidine) (EC 2.7.1.145, 2.7.1.21), encoded by EFUG_RS12675 or EFUG_RS15450 or WP_002287847.1 or E6A31_RS10500 [WP_002289675.1]. KEGG R01567; MetaNetX MNXR104885.
- ATP + UMP <-> ADP + UDP in the cytosol. UMP Kinase (EC 2.7.4.14, 2.7.4.22, 2.7.4.4), encoded by (E6A31_RS00440 [WP_002288690.1] or EFUG_RS11785) or (WP_002287358.1 or EFUG_RS16375 or E6A31_RS06675 [WP_002295911.1] or EFUG_RS08635). KEGG R00158; MetaNetX MNXR105118.
- L-aspartate + GTP + IMP -> N6-(1,2-Dicarboxyethyl)-AMP + GDP + 2 proton + hydrogenphosphate in the cytosol. Adenylosuccinate Synthase (EC 6.3.4.4), encoded by 565661.4.1132.peg. Rhea 15756; KEGG R01135; MetaNetX MNXR95495.
- Cytidine + ITP(3-) -> CMP + proton + IDP(3-) in the cytosol. ITPcytidine 5-phosphotransferase (EC 2.7.4.14), encoded by WP_002303123.1 or EFUG_RS07210. MetaNetX MNXR73711.
- ATP + IDP(3-) <-> ADP + ITP(3-) in the cytosol. Nucleoside-Diphosphate Kinase (ATP:IDP) (EC 2.7.4.6), encoded by EFUG_RS09975 or WP_002308328.1. Rhea 30350; KEGG R00722; MetaNetX MNXR101941.
- ATP + GMP <-> ADP + GDP in the cytosol. Guanylate Kinase (GMP:ATP) (EC 2.7.4.8), encoded by (EFUG_RS08635 or E6A31_RS06675 [WP_002295911.1] or WP_002287358.1 or EFUG_RS16375) or (WP_002287358.1 or EFUG_RS16375 or EFUG_RS08635 or E6A31_RS06675 [WP_002295911.1]). Rhea 20783; KEGG R00332; MetaNetX MNXR100144.
- GMP + 2 proton + Nicotinamide adenine dinucleotide phosphate - reduced -> IMP + Nicotinamide adenine dinucleotide phosphate + Ammonium in the cytosol. GMP Reductase (EC 1.7.1.7), encoded by 565661.4.157.peg. Rhea 17188; KEGG R01134; MetaNetX MNXR100382.
- Water + IMP + Nicotinamide adenine dinucleotide -> proton + Nicotinamide adenine dinucleotide - reduced + Xanthosine 5-phosphate in the cytosol. IMP Dehydrogenase (EC 1.1.1.205), encoded by 565661.4.1166_19.peg. Rhea 11711; KEGG R01130; MetaNetX MNXR100830.
- ATP + L-glutamine + Water + Xanthosine 5-phosphate -> AMP + L-glutamate + GMP + 2 proton + Diphosphate in the cytosol. GMP Synthase (EC 6.3.5.2), encoded by 565661.4.998_17.peg. Rhea 11683; KEGG R01231; MetaNetX MNXR100384.

Genes: WP_002391886.1, EFUG_RS16585, 565661.4.1212_17.peg, EFUG_RS11785, E6A31_RS00440, E6A31_RS11670, EFUG_RS16775, coaE, EFUG_RS17605, WP_025477122.1, WP_002329574.1, EFUG_RS11555, EFUG_RS09470, 565661.4.1132.peg, EFUG_RS12960, EFUG_RS12305, udk, WP_002303123.1, EFUG_RS07210, E6A31_RS07725, EFUG_RS14980, EFUG_RS09925, EFUG_RS12540, WP_002293604.1, WP_002312814.1, WP_002312471.1, EFUG_RS08635, E6A31_RS06675, EFUG_RS16375, WP_002287358.1, EFUG_RS13055, tmk, EFUG_RS15450, EFUG_RS12675, WP_002287847.1, E6A31_RS10500, EFUG_RS11630, EFUG_RS11635, EFUG_RS11590, WP_002312334.1, WP_002291120.1, WP_002291121.1, 565661.4.157.peg, 565661.4.998_17.peg, 565661.4.1166_19.peg, mutM, EFUG_RS09975, WP_002308328.1, 565661.4.611_16.peg, EFUG_RS10595, EFUG_RS16955, EFUG_RS16950, EFUG_RS10065, EFUG_RS13095, 565661.4.62_20.peg